Galactose metabolism in an organism or community that the file does not name
Subsystem of iCyp752 (Fxe/biomodels), a genome-scale metabolic model of an organism or community that the file does not name. It holds 4 reactions and 4 genes.
The model file names no subsystems; reactions are grouped by the subsystem or pathway that their identifiers have in BiGG, VMH, KEGG or MetaCyc, so a group may be only a fragment of its pathway.

- UDP-glucose <=> UDP-galactose in the cytosol. UDPglucose 4-epimerase (EC 5.1.3.2), encoded by PCC8801_0043 or PCC8801_4141.
- UDP-glucose + D-Galactose 1-phosphate <=> UDP-galactose + Glucose-1-phosphate in the cytosol. UDPglucose:alpha-D-galactose-1-phosphate uridylyltransferase (EC 2.7.7.12), encoded by PCC8801_3370.
- H2O + Melibiose => D-Glucose + Galactose in the cytosol. alpha-D-Glucoside glucohydrolase (EC 3.2.1.20), encoded by PCC8801_1944.
- H2O + Sucrose => D-Fructose + D-Glucose in the cytosol. alpha-D-Glucoside glucohydrolase (EC 3.2.1.20), encoded by PCC8801_1944.